Pathway: Lysine biosynthesis - Serratia sp. MYb239
KEGG pathway serm00300
Organism: Serratia sp. MYb239 (Prokaryotes > Bacteria > Enterobacteria > Serratia)
Derived from the reference map by orthology, which does not show that the pathway is active here.
Class: Metabolism > Amino acid metabolism

[Lysine biosynthesis, succinyl-DAP pathway, aspartate => lysine (module M00016, complete in this genome)]
Step 1: L-Aspartate => 4-Phospho-L-aspartate. ATP + L-Aspartate <=> ADP + 4-Phospho-L-aspartate (R00480, EC 2.7.2.4). Catalysed by aspartate kinase: CLM71_21650; bifunctional aspartokinase / homoserine dehydrogenase 1: CLM71_03080; bifunctional aspartokinase / homoserine dehydrogenase 2: metL (CLM71_22945).
Step 2: 4-Phospho-L-aspartate => L-Aspartate 4-semialdehyde. L-Aspartate 4-semialdehyde + Orthophosphate + NADP+ <=> 4-Phospho-L-aspartate + NADPH + H+ (R02291, EC 1.2.1.11). Catalysed by aspartate-semialdehyde dehydrogenase: asd (CLM71_22445).
Step 3: L-Aspartate 4-semialdehyde => (2S,4S)-4-Hydroxy-2,3,4,5-tetrahydrodipicolinate. L-Aspartate 4-semialdehyde + Pyruvate <=> (2S,4S)-4-Hydroxy-2,3,4,5-tetrahydrodipicolinate + H2O (R10147, EC 4.3.3.7). Catalysed by 4-hydroxy-tetrahydrodipicolinate synthase: CLM71_06220, dapA (CLM71_10840), CLM71_17325.
Step 4: (2S,4S)-4-Hydroxy-2,3,4,5-tetrahydrodipicolinate => 2,3,4,5-Tetrahydrodipicolinate. 2,3,4,5-Tetrahydrodipicolinate + NAD+ + H2O <=> (2S,4S)-4-Hydroxy-2,3,4,5-tetrahydrodipicolinate + NADH + H+ (R04198, EC 1.17.1.8). Catalysed by 4-hydroxy-tetrahydrodipicolinate reductase: CLM71_03190. Alternatively: 2,3,4,5-Tetrahydrodipicolinate + NADP+ + H2O <=> (2S,4S)-4-Hydroxy-2,3,4,5-tetrahydrodipicolinate + NADPH + H+ (R04199, EC 1.17.1.8). Catalysed by 4-hydroxy-tetrahydrodipicolinate reductase: CLM71_03190.
Step 5: 2,3,4,5-Tetrahydrodipicolinate => N-Succinyl-2-L-amino-6-oxoheptanedioate. Succinyl-CoA + 2,3,4,5-Tetrahydrodipicolinate + H2O <=> CoA + N-Succinyl-2-L-amino-6-oxoheptanedioate (R04365, EC 2.3.1.117). Catalysed by 2,3,4,5-tetrahydropyridine-2,6-dicarboxylate N-succinyltransferase: dapD (CLM71_18545).
Step 6: N-Succinyl-2-L-amino-6-oxoheptanedioate <=> N-Succinyl-LL-2,6-diaminoheptanedioate. N-Succinyl-LL-2,6-diaminoheptanedioate + 2-Oxoglutarate <=> N-Succinyl-2-L-amino-6-oxoheptanedioate + L-Glutamate (R04475, EC 2.6.1.17). Catalysed by acetylornithine/N-succinyldiaminopimelate aminotransferase: CLM71_22135.
Step 7: N-Succinyl-LL-2,6-diaminoheptanedioate => LL-2,6-Diaminoheptanedioate. N-Succinyl-LL-2,6-diaminoheptanedioate + H2O <=> Succinate + LL-2,6-Diaminoheptanedioate (R02734, EC 3.5.1.18). Catalysed by succinyl-diaminopimelate desuccinylase: dapE (CLM71_17290).
Step 8: LL-2,6-Diaminoheptanedioate <=> meso-2,6-Diaminoheptanedioate (R02735, EC 5.1.1.7). Catalysed by diaminopimelate epimerase: CLM71_00840.
Step 9: meso-2,6-Diaminoheptanedioate => L-Lysine. meso-2,6-Diaminoheptanedioate <=> L-Lysine + CO2 (R00451, EC 4.1.1.20). Catalysed by diaminopimelate decarboxylase: CLM71_18795.

[Further reactions]
meso-2,6-Diaminoheptanedioate => UDP-N-acetylmuramoyl-L-alanyl-gamma-D-glutamyl-meso-2,6-diaminopimelate. ATP + UDP-N-acetylmuramoyl-L-alanyl-D-glutamate + meso-2,6-Diaminoheptanedioate <=> ADP + Orthophosphate + UDP-N-acetylmuramoyl-L-alanyl-gamma-D-glutamyl-meso-2,6-diaminopimelate (R02788, EC 6.3.2.13). Catalysed by UDP-N-acetylmuramoyl-L-alanyl-D-glutamate--2,6-diaminopimelate ligase: CLM71_03445.
UDP-N-acetylmuramoyl-L-alanyl-gamma-D-glutamyl-meso-2,6-diaminopimelate => UDP-N-acetylmuramoyl-L-alanyl-D-glutamyl-6-carboxy-L-lysyl-D-alanyl-D-alanine. ATP + UDP-N-acetylmuramoyl-L-alanyl-gamma-D-glutamyl-meso-2,6-diaminopimelate + D-Alanyl-D-alanine <=> ADP + Orthophosphate + UDP-N-acetylmuramoyl-L-alanyl-D-glutamyl-6-carboxy-L-lysyl-D-alanyl-D-alanine (R04617, EC 6.3.2.10). Catalysed by UDP-N-acetylmuramoyl-tripeptide--D-alanyl-D-alanine ligase: CLM71_03450.
L-Homoserine <=> L-Aspartate 4-semialdehyde. L-Homoserine + NAD+ <=> L-Aspartate 4-semialdehyde + NADH + H+ (R01773, EC 1.1.1.3). Catalysed by bifunctional aspartokinase / homoserine dehydrogenase 1: CLM71_03080; bifunctional aspartokinase / homoserine dehydrogenase 2: metL.
L-Homoserine <=> L-Aspartate 4-semialdehyde. L-Homoserine + NADP+ <=> L-Aspartate 4-semialdehyde + NADPH + H+ (R01775, EC 1.1.1.3). Catalysed by bifunctional aspartokinase / homoserine dehydrogenase 1: CLM71_03080; bifunctional aspartokinase / homoserine dehydrogenase 2: metL.

[Modules complete in this genome]
Lysine biosynthesis, succinyl-DAP pathway, aspartate => lysine (M00016)
